# Cardiolipin Biosynthesis CL(16:1(11Z)/16:1(9Z)/16:1(9Z)/20:1(13Z)) (PW012701)

Organism: Saccharomyces cerevisiae S288C
Source: YMDB

## Proteins
Probable 1-acyl-sn-glycerol-3-phosphate acyltransferase (SLC1, YDL052C, P33333); Glycerol-3-phosphate O-acyltransferase 1 (GPT1, YBL011W, P32784); Glycerol-3-phosphate O-acyltransferase 2 (GPT2, YKR067W, P36148); Lysophospholipid acyltransferase (ALE1, YOR175C, Q08548); CDP-diacylglycerol--glycerol-3-phosphate 3-phosphatidyltransferase (PGS1, YCL004W, P25578); Phosphatidate cytidylyltransferase (CDS1, YBR029C, P38221); Cardiolipin synthase (CRD1, YDL142C, Q07560); Lipase 5 (TGL5, YOR081C, Q12043); Lipase 4 (TGL4, YKR089C, P36165); Phosphatidylglycerophosphatase GEP4, mitochondrial (GEP4, YHR100C, P38812); Taz1p (N1NWI7); Cld1p (N1P9W4); Mitochondrial distribution and morphology protein 35 (MDM35, YKL053C-A, O60200); Mitochondrial distribution and morphology protein 10 (MDM10, YAL010C, P18409); Maintenance of mitochondrial morphology protein 1 (MMM1, YLL006W, P41800); Mitochondrial distribution and morphology protein 34 (MDM34, YGL219C, P53083); Phosphatidate cytidylyltransferase, mitochondrial (TAM41, YGR046W, P53230); Protein UPS1, mitochondrial (UPS1, YLR193C, Q05776); Lysophosphatidic acid:oleoyl-CoA acyltransferase 1 (LOA1, YPR139C, Q06508); Mitochondrial distribution and morphology protein 12 (MDM12, YOL009C, Q92328)

## Metabolites
Coenzyme A; Glycerol 3-phosphate; Pyrophosphate; LPA(16:0/0:0); Cytidine triphosphate; Palmityl-CoA; Dihydroxyacetone phosphate; Cytidine monophosphate; NADPH; NADP; hexadec-2-enoyl-CoA; palmitoyl-CoA; hydron; water; phosphate; PA(16:0/16:1(9Z)); CL(16:1(11Z)/16:1(9Z)/16:1(9Z)/20:1(13Z)); 1-MLCL(0:0/16:0/16:0/16:0); 2-MLCL(16:0/16:0/16:0/0:0); CDP-DG(16:1(11Z)/16:1(9Z)); CDP-DG(16:1(9Z)/20:1(13Z)); PA(16:1(11Z)/16:1(9Z)); PGP(16:1(11Z)/16:1(9Z)); PG(16:1(11Z)/16:1(9Z)); Glycerone phosphate

## Reactions of these enzymes among the pathway's metabolites
1. PA(16:1(11Z)/16:1(9Z)) + Hydrogen Ion + Cytidine triphosphate => Pyrophosphate + CDP-DG(16:1(11Z)/16:1(9Z)); enzyme: Phosphatidate cytidylyltransferase (CDS1), Phosphatidate cytidylyltransferase, mitochondrial (TAM41)
2. CDP-DG(16:1(11Z)/16:1(9Z)) + Glycerol 3-phosphate => PGP(16:1(11Z)/16:1(9Z)) + Hydrogen Ion + Cytidine monophosphate; enzyme: CDP-diacylglycerol--glycerol-3-phosphate 3-phosphatidyltransferase (PGS1)
3. PGP(16:1(11Z)/16:1(9Z)) + Water => Phosphate + PG(16:1(11Z)/16:1(9Z)); enzyme: Phosphatidylglycerophosphatase GEP4, mitochondrial (GEP4)
4. PG(16:1(11Z)/16:1(9Z)) + CDP-DG(16:1(9Z)/20:1(13Z)) => Cytidine monophosphate + Hydrogen Ion + CL(16:1(11Z)/16:1(9Z)/16:1(9Z)/20:1(13Z)); enzyme: Cardiolipin synthase (CRD1)
5. CL(16:1(11Z)/16:1(9Z)/16:1(9Z)/20:1(13Z)) => 1-MLCL(0:0/16:0/16:0/16:0); enzyme: Cld1p (N1P9W4)
6. 2-MLCL(16:0/16:0/16:0/0:0) => CL(16:1(11Z)/16:1(9Z)/16:1(9Z)/20:1(13Z)); enzyme: Taz1p (N1NWI7)